Alcanivorax-pacificus (paromita98/RECONSTRUCTION-OF-GENOME-SCALE-METABOLIC-MODEL): guanine and guanosine salvage
Organism: Isoalcanivorax pacificus
18 reactions.

reaction | equation | compartment | EC | gene rule | PMID
Adenosine:phosphate alpha-D-ribosyltransferase | Phosphate + Adenosine <=> Adenine + Ribose 1-phosphate | cytosol | 2.4.2.1 | - | -
AMP:diphosphate phospho-D-ribosyltransferase | PRPP + Adenine => PPi + H+ + AMP | cytosol | 2.4.2.8 | - | -
Deoxyadenosine:orthophosphate ribosyltransferase | Phosphate + Deoxyadenosine <=> Adenine + deoxyribose-1-phosphate | cytosol | 2.4.2.1 | - | -
Deoxyguanosine:orthophosphate ribosyltransferase | Phosphate + Deoxyguanosine <=> Guanine + deoxyribose-1-phosphate | cytosol | 2.4.2.1 | - | -
GMP:diphosphate 5-phospho-alpha-D-ribosyltransferase | PRPP + Guanine => PPi + H+ + GMP | cytosol | 2.4.2.8 | - | -
guanosine:phosphate alpha-D-ribosyltransferase | Phosphate + Guanosine <=> Ribose 1-phosphate + Guanine | cytosol | 2.4.2.1 | - | -
inosine:phosphate alpha-D-ribosyltransferase | Phosphate + Inosine <=> Ribose 1-phosphate + HYXN | cytosol | 2.4.2.1 | - | -
IMP:diphosphate phospho-D-ribosyltransferase | PRPP + HYXN => PPi + H+ + IMP | cytosol | 2.4.2.8 | - | -
Deoxyinosine:orthophosphate ribosyltransferase | Phosphate + Deoxyinosine <=> HYXN + deoxyribose-1-phosphate | cytosol | 2.4.2.1 | - | -
deoxyuridine:orthophosphate 2-deoxy-D-ribosyltransferase | Phosphate + Deoxyuridine <=> Uracil + deoxyribose-1-phosphate | cytosol | 2.4.2.1 | - | -
purine-nucleoside:phosphate ribosyltransferase | Phosphate + Nebularine <=> Ribose 1-phosphate + Purine | cytosol | 2.4.2.1 | - | -
N-Ribosylnicotinamide:orthophosphate ribosyltransferase | Phosphate + N-Ribosylnicotinamide => H+ + Ribose 1-phosphate + Nicotinamide | cytosol | 2.4.2.1 | - | -
Nicotinate D-ribonucleoside:orthophosphate ribosyltransferase | Phosphate + Nicotinate D-ribonucleoside => H+ + Ribose 1-phosphate + Niacin | cytosol | 2.4.2.1 | - | -
Xanthosine:orthophosphate ribosyltransferase | Phosphate + Xanthosine => Ribose 1-phosphate + XAN | cytosol | 2.4.2.1 | - | -
XMP:pyrophosphate phosphoribosyltransferase | PRPP + XAN => PPi + H+ + XMP | cytosol | 2.4.2.8 | - | -
6-thioinosine 5'-monophosphate:diphosphate phospho-D-ribosyltransferase | PRPP + Mercaptopurine <=> PPi + 6-Thioinosine 5'-monophosphate | cytosol | 2.4.2.8 | - | -
6-methylthiopurine 5'-monophosphate ribonucleotide:diphosphate phospho-D-ribosyltransferase | PRPP + 6-Methylmercaptopurine => PPi + 6-Methylthioinosine-5'-monophosphate | cytosol | 2.4.2.8 | - | -
6-thioguanosine monophosphate:diphosphate phospho-D-ribosyltransferase | PRPP + Thioguanine <=> PPi + 6-Thioguanosine monophosphate | cytosol | 2.4.2.8 | - | -